One subsystem of ecoli (jotech/gapseq), a genome-scale metabolic model of an organism or community that the file does not name: 10 reactions and 5 genes.

reaction | equation | compartment | EC | gene rule | PMID
lactoyl-CoA:propanoate CoA-transferase | Propionate + Lactoyl-CoA <=> H+ + L-Lactate + Propionyl-CoA | cytosol | 2.8.3.1, 2.8.3.8 | (NP_416209.1 or NP_416725.1) and NP_416726.1 | -
Acetyl-CoA:propanoate CoA-transferase | Acetyl-CoA + Propionate <=> Acetate + Propionyl-CoA | cytosol | 2.8.3.1, 2.8.3.8 | (NP_416209.1 or NP_416725.1) and NP_416726.1 | -
Butanoyl-CoA:acetate CoA-transferase | Acetate + Butyryl-CoA <=> Acetyl-CoA + Butyrate | cytosol | 2.8.3.1, 2.8.3.8 | (NP_416209.1 or NP_416725.1) and NP_416726.1 | -
Acetoacetyl-CoA:acetate CoA-transferase | Acetate + Acetoacetyl-CoA <=> Acetyl-CoA + Acetoacetate | cytosol | 2.8.3.1, 2.8.3.8 | (NP_416209.1 or NP_416725.1) and NP_416726.1 | -
rxn03798 | Acetate + Lactoyl-CoA <=> H+ + L-Lactate + Acetyl-CoA | cytosol | 2.8.3.1, 2.8.3.8 | (NP_416209.1 or NP_416725.1) and NP_416726.1 | -
3-hydroxy-5-oxohexanoyl-CoA:acetate CoA-transferase | H+ + Acetyl-CoA + 3-Hydroxy-5-oxohexanoate <=> Acetate + 3-Hydroxy-5-oxohexanoyl-CoA | cytosol | 2.8.3.1, 2.8.3.8 | (NP_416209.1 or NP_416725.1) and NP_416726.1 | -
Acyl-CoA:acetate CoA-transferase | Acetate + Acyl-CoA => H+ + Acetyl-CoA + Alkanate | cytosol | 2.8.3.1, 2.8.3.8 | (NP_416209.1 or NP_416725.1) and NP_416726.1 | -
Acetyl-CoA:hexanoate-CoA transferase | Acetyl-CoA + Hexanoate <=> Acetate + Hexanoyl-CoA | cytosol | 2.8.3.1, 2.8.3.8 | (NP_416209.1 or NP_416725.1) and NP_416726.1 | -
RXN-8807 | Acetyl-CoA + Succinate <=> Acetate + Succinyl-CoA | cytosol | 2.8.3.18 | NP_417395.1 | -
4-Hydroxybutanoate:NAD+ oxidoreductase | NAD + 4-Hydroxybutanoate <=> H+ + NADH + 4-Oxobutanoate | cytosol | 1.1.1.61 | NP_418318.1 | -

Genes: NP_416209.1, NP_416725.1, NP_416726.1, NP_418318.1, NP_417395.1

Subsystem: succinate fermentation to butanoate